Path2Models BMID000000141995: Glycerolipid metabolism
Organism: Chlamydia trachomatis serovar L2b (strain UCH-1/proctitis)
2 reactions and 7 genes.
The model assigns no subsystems; reactions are grouped by the KEGG pathway of their KEGG reaction, so a group may be only a fragment of its pathway. Arrows are two-way because the pipeline did not curate directions.

1. acyl-CoA:1-acyl-sn-glycerol-3-phosphate 2-O-acyltransferase (MNXR7806_i), EC 2.3.1.51
   a 1,2-diacylglycerol-3-phosphate + CoA <-> 1-acyl-sn-glycerol 3-phosphate + acyl-CoA  (intracellular)
   Genes: CTLon_0144 or CTLon_0709 or MetaCyc_GJU4_480_MONOMER or MetaCyc_GJU4_824_MONOMER
   KEGG R02241

2. acyl-CoA:sn-glycerol-3-phosphate 1-O-acyltransferase (MNXR6027_i), EC 2.3.1.15
   CoA + 1-acyl-sn-glycerol 3-phosphate <-> acyl-CoA + sn-glycerol 3-phosphate(2-)  (intracellular)
   Genes: CTLon_0177 or CTLon_0182 or MetaCyc_GJU4_858_MONOMER
   KEGG R00851